# Cardiolipin Biosynthesis CL(10:0/a-13:0/14:0/22:0) (SMP0179167)

Organism: Homo sapiens
Category: Metabolic

## Description
Cardiolipin (CL) is an important component of the inner mitochondrial membrane where it constitutes about 20% of the total lipid composition. It is essential for the optimal function of numerous enzymes that are involved in mitochondrial energy metabolism (Wikipedia). Cardiolipin biosynthesis occurs mainly in the mitochondria, but there also exists an alternative synthesis route for CDP-diacylglycerol that takes place in the endoplasmic reticulum. This second route may supplement this pathway. All membrane-localized enzymes are coloured dark green in the image. First, dihydroxyacetone phosphate (or glycerone phosphate) from glycolysis is used by the cytosolic enzyme glycerol-3-phosphate dehydrogenase [NAD(+)] to synthesize sn-glycerol 3-phosphate. Second, the mitochondrial outer membrane enzyme glycerol-3-phosphate acyltransferase esterifies an acyl-group to the sn-1 position of sn-glycerol 3-phosphate to form 1-acyl-sn-glycerol 3-phosphate (lysophosphatidic acid or LPA). Third, the enzyme 1-acyl-sn-glycerol-3-phosphate acyltransferase converts LPA into phosphatidic acid (PA or 1,2-diacyl-sn-glycerol 3-phosphate) by esterifying an acyl-group to the sn-2 position of the glycerol backbone. PA is then transferred to the inner mitochondrial membrane to continue cardiolipin synthesis. Fourth, magnesium-dependent phosphatidate cytidylyltransferase catalyzes the conversion of PA into CDP-diacylglycerol. Fifth, CDP-diacylglycerol--glycerol-3-phosphate 3-phosphatidyltransferase synthesizes phosphatidylglycerophosphate (PGP). Sixth, phosphatidylglycerophosphatase and protein-tyrosine phosphatase dephosphorylates PGP to form phosphatidylglycerol (PG). Last, cardiolipin synthase catalyzes the synthesis of cardiolipin by transferring a phosphatidyl group from a second CDP-diacylglycerol to PG. It requires a divalent metal cation cofactor.

## References
PMID 16678169, PMID 21173190, PMID 22409430, PMID 16460752, PMID 24549054, PMID 7772607, PMID 14702039, PMID 17974005